# Quorum sensing - Mycoplasmoides gallisepticum VA94_7994-1-7P
KEGG pathway mgv02024
Organism: Mycoplasmoides gallisepticum VA94_7994-1-7P (Prokaryotes > Bacteria > Mycoplasmatota > Mycoplasmoides)
The steps and any description are KEGG's general ones. This genome's genes are matched to them by orthology.
Class: Cellular Processes > Cellular community - prokaryotes

Genes:
oppA (HFMG94VAA_4028): putative ABC-type oligopeptide transport solute binding protein OppA [K15580]
dppB_oppB (HFMG94VAA_3958): ABC-type dipeptide/oligopeptide/nickel transport system permease protein (DppB/OppB) domain protein [K15581]
dppB_oppB (HFMG94VAA_4014): ABC-type dipeptide/oligopeptide/nickel transport system permease protein (DppB/OppB) [K15581]
dppC_oppC (HFMG94VAA_4006): ABC-type dipeptide/oligopeptide/nickel transport system permease protein (DppC/OppC) [K15582]
dppC_oppC (HFMG94VAA_3949): ABC-type dipeptide/oligopeptide/nickel transport system permease protein (DppC/OppC) [K15582]
dppD_oppD (HFMG94VAA_3996): ABC-type dipeptide/oligopeptide/nickel transport system ATP-binding protein (DppD/OppD) [K15583]
dppD_oppD (HFMG94VAA_3944): ABC-type dipeptide/oligopeptide/nickel transport system ATP-binding protein (DppD/OppD) [K15583]
dppF_oppF (HFMG94VAA_3935): ABC-type dipeptide/oligopeptide/nickel transport ATP-binding protein [K10823]
dppF_oppF (HFMG94VAA_3983): ABC-type dipeptide/oligopeptide/nickel transport ATP-binding protein DppF [K10823]
yidC_oxaA (HFMG94VAA_0048): putative inner membrane protein translocase component YidC [K03217]
HFMG94VAA_1576: conserved hypothetical membrane protein [K12257]
secE (HFMG94VAA_5021): preprotein translocase subunit SecE [K03073]
HFMG94VAA_3541: putative preprotein translocase subunit SecG [K03075]
secY (HFMG94VAA_0454): preprotein translocase subunit secY [K03076]
secA (HFMG94VAA_0211): protein translocase subunit secA [K03070; EC 7.4.2.8]
ftsY (HFMG94VAA_1405): signal recognition particle receptor ftsY [K03110]
ffh (HFMG94VAA_2278): signal recognition particle protein Ffh [K03106; EC 3.6.5.4]
